One subsystem of Tepidimicrobiaceae_MAG_03__testmultiplegenomes_RAST_fbamodel_SEED_model (TheMEMOLab/SalmonMicrobialGenomeAtlas_SMGA), a genome-scale metabolic model of an organism or community that the file does not name: 5 reactions and 4 genes.
The model file names no subsystems; reactions are grouped by the subsystem or pathway that their identifiers have in BiGG, VMH, KEGG or MetaCyc, so a group may be only a fragment of its pathway.

1. nitrous oxide NAD plus oxidoreductase, EC 1.7.1.14
   NADH + H+ + 2 NO => H2O + NAD + Nitrous oxide  (cytosol_0)
   Genes: Tepidimicrobiaceae_MAG_03__testmultiplegenomes.RAST.CDS.35 or Tepidimicrobiaceae_MAG_03__testmultiplegenomes.RAST.CDS.36

2. ammonium-hydroxide:NADP+ oxidoreductase, EC 1.6.6.-, 1.7.1.15, 1.7.1.4
   3 NADH + 5 H+ + Nitrite => 2 H2O + 3 NAD + NH3  (cytosol_0)
   Genes: Tepidimicrobiaceae_MAG_03__testmultiplegenomes.RAST.CDS.1299

3. Nitrite reductase NADPH, EC 1.7.1.4
   3 NADPH + 5 H+ + Nitrite => 2 H2O + 3 NADP + NH3  (cytosol_0)
   Genes: Tepidimicrobiaceae_MAG_03__testmultiplegenomes.RAST.CDS.1299

4. carbamate hydro-lyase, EC 3.5.1.110, 4.2.1.104
   2 H+ + Carbamate => CO2 + NH3  (cytosol_0)
   Genes: unknown gene

5. ammonia NAD plus oxidoreductase, EC 1.7.1.10, 1.7.99.1
   H2O + NAD + NH3 <=> NADH + 2 H+ + Hydroxylamine  (cytosol_0)
   Genes: Tepidimicrobiaceae_MAG_03__testmultiplegenomes.RAST.CDS.1717

Subsystem: Nitrogen metabolism